One subsystem of mit1002_rast_omegga.mdl (wosnat/alteromonas_curation_feb2025), a genome-scale metabolic model of an organism or community that the file does not name: 9 reactions and 10 genes.
The model file names no subsystems; reactions are grouped by the subsystem or pathway that their identifiers have in BiGG, VMH, KEGG or MetaCyc, so a group may be only a fragment of its pathway.

reaction | equation | compartment | EC | gene rule | PMID
2-Methyl-3-oxopropanoate:NAD+ oxidoreductase (CoA-propanoylating) | NAD + CoA + 3-Oxo-2-methylpropanoate <-> NADH + CO2 + Propionyl-CoA | cytosol | 1.2.1.27 | 3217_gene | -
propanoyl-CoA:oxaloacetate C-propanoyltransferase (thioester-hydrolysing, 1-carboxyethyl-forming) | H2O + Oxaloacetate + Propionyl-CoA -> CoA + H+ + 2-Methylcitrate | cytosol | 4.1.3.31, 2.3.3.5 | 3024_gene | -
propanoyl-CoA:phosphate propanoyltransferase | Phosphate + Propionyl-CoA <-> CoA + Propionyl phosphate | cytosol | 2.3.1.-, 2.3.1.222, 2.3.1.8 | 1421_gene | -
(2S,3R)-3-hydroxybutane-1,2,3-tricarboxylate pyruvate-lyase (succinate-forming) | Methylisocitrate <-> Pyruvate + Succinate | cytosol | 4.1.3.30 | 3023_gene | -
glycerone-phosphate phosphate-lyase (methylglyoxal-forming) | Glycerone-phosphate -> Phosphate + 2-Oxopropanal | cytosol | 4.2.3.3 | 458_gene | -
aldose reductase (methylglyoxal) | NADPH + H+ + 2-Oxopropanal <-> NADP + Acetol | cytosol | 1.1.1.- | 2377_gene | -
Propanoate:CoA ligase (ADP-forming) | ATP + CoA + Propionate -> ADP + Phosphate + Propionyl-CoA | cytosol | 6.2.1.13 | 1410_gene or 1410_gene | -
(2S,3R)-3-Hydroxybutane-1,2,3-tricarboxylate hydro-lyase | Methylisocitrate <-> H2O + cis-2-Methylaconitate | cytosol | 4.2.1.99 | 362_gene | -
Propane-1,3-diol:NAD+ 1-oxidoreductase | NADH + H+ + Propanal <-> NAD + Optal | cytosol | 1.1.1.1, 1.1.1.202 | 616_gene and 1394_gene | -

Genes: 3217_gene, 3024_gene, 3023_gene, 458_gene, 1421_gene, 1410_gene, 362_gene, 2377_gene, 616_gene, 1394_gene

Subsystem: Propanoate metabolism